155615.5 (emmamglass/PATHGENN): Valine, leucine and isoleucine degradation
Organism: Fusobacterium nucleatum
7 reactions and 5 genes.
The model file names no subsystems; reactions are grouped by the subsystem or pathway that their identifiers have in BiGG, VMH, KEGG or MetaCyc, so a group may be only a fragment of its pathway.
Identifiers like fnt:HMPREF0405_01251 are KEGG genes, often of other species, which seem to stand in for this genome's matching genes.

1. (S)-Methylmalonate semialdehyde:NAD+ oxidoreductase (rxn32720_c), EC 1.2.1.3
   3-Oxo-2-methylpropanoate + H2O + NAD <-> Methylmalonate + NADH + 2 H+  (cytosol)
   Genes: fnt:HMPREF0405_01251

2. Methylmalonyl-Coa Epimerase (rxn01996_c), EC 5.1.99.1
   L-methylmalonyl-CoA <-> D-methylmalonyl-CoA  (cytosol)
   Genes: vil:CFK37_07065

3. Isovaleryl-Coa Dehydrogenase (rxn27956_c), EC 1.3.8.4, 1.3.99.10, 1.3.99.3
   Isovaleryl-CoA + FAD <-> Dimethylacryloyl-CoA + FADH2  (cytosol)
   Genes: psyt:DSAG12_01122

4. 3-methyl-2-oxobutanoate dehydrogenase, 4-Methyl-2-oxopentanoate transforming (rxn35554_c), EC 1.2.4.4
   TPP + 4MOP + H+ <-> 3-Methyl-1-hydroxybutyl-TPP + CO2  (cytosol)
   Genes: vbl:L21SP4_02476 or sta:STHERM_c19760

5. 3-methyl-2-oxobutanoate dehydrogenase, 3-Methyl-2-oxopentanoate transforming (rxn35553_c), EC 1.2.4.4
   3MOP + TPP + H+ <-> 2-Methyl-1-hydroxybutyl-TPP + CO2  (cytosol)
   Genes: vbl:L21SP4_02476 or sta:STHERM_c19760

6. 3-methyl-2-oxobutanoate dehydrogenase, 2-Methyl-1-hydroxypropyl-ThPP transforming (rxn35551_c), EC 1.2.4.4
   2-Methyl-1-hydroxypropyl-TPP + Lipoamide <-> TPP + S-(2-Methylpropionyl)-dihydrolipoamide  (cytosol)
   Genes: vbl:L21SP4_02476 or sta:STHERM_c19760

7. 3-methyl-2-oxobutanoate dehydrogenase (rxn35549_c), EC 1.2.4.4
   TPP + H+ + 3-Methyl-2-oxobutanoate <-> CO2 + 2-Methyl-1-hydroxypropyl-TPP  (cytosol)
   Genes: vbl:L21SP4_02476 or sta:STHERM_c19760